NAD biosynthesis II (from trypthophan) in an organism or community that the file does not name
Subsystem of ViNE (diCenzo-GC/ViNE_Reconstruction), a genome-scale metabolic model of an organism or community that the file does not name. It holds 15 reactions and 3 genes.

reaction | equation | compartment | EC | gene rule | PMID
nicotinate-nucleotide adenylyltransferase | Leave_ATP[C] + Leave_PROTON[C] + Leave NICOTINATE NUCLEOTIDE[C] → Leave_PPI[C] + Leave_DEAMIDO-NAD[C] | C | - | - | -
nicotinate-nucleotide adenylyltransferase | Root_ATP[C] + Root_PROTON[C] + Root NICOTINATE NUCLEOTIDE[C] → Root_PPI[C] + Root_DEAMIDO-NAD[C] | C | - | - | -
nicotinate-nucleotide adenylyltransferase | NoduleIId_PROTON[C] + NoduleIId_ATP[C] + NoduleIId NICOTINATE NUCLEOTIDE[C] → NoduleIId_PPI[C] + NoduleIId_DEAMIDO-NAD[C] | C | - | - | -
nicotinate-nucleotide diphosphorylase (carboxylating) | 2 NoduleIId_PROTON[H] + NoduleIId_PRPP[H] + NoduleIId_QUINOLINATE[H] → NoduleIId_CARBON-DIOXIDE[H] + NoduleIId NICOTINATE NUCLEOTIDE[H] + NoduleIId_PPI[H] | H | - | NoduleIId_MtrunA17Chr1g0160301 | -
nicotinate-nucleotide adenylyltransferase | NoduleIIp_PROTON[C] + NoduleIIp_ATP[C] + NoduleIIp NICOTINATE NUCLEOTIDE[C] → NoduleIIp_PPI[C] + NoduleIIp_DEAMIDO-NAD[C] | C | - | - | -
Tryptophan 2,3-dioxygenase | NoduleIIp_OXYGEN-MOLECULE[H] + NoduleIIp_TRP[H] → NoduleIIp_N-FORMYLKYNURENINE[H] | H | - | - | -
Arylformamidase | NoduleIIp_WATER[H] + NoduleIIp_N-FORMYLKYNURENINE[H] → NoduleIIp_PROTON[H] + NoduleIIp_FORMATE[H] + NoduleIIp_L-KYNURENINE | H | - | - | -
Kynurenine 3-monooxygenase | NoduleIIp_PROTON[H] + NoduleIIp_OXYGEN-MOLECULE[H] + NoduleIIp_NADPH[H] + NoduleIIp_L-KYNURENINE → NoduleIIp_WATER[H] + NoduleIIp_NADP[H] + NoduleIIp_3-HYDROXY-L-KYNURENINE[H] | H | - | - | -
3-HYDROXY-KYNURENINASE-RXN | NoduleIIp_WATER[H] + NoduleIIp_3-HYDROXY-L-KYNURENINE[H] → NoduleIIp_PROTON[H] + NoduleIIp_3-HYDROXY-ANTHRANILATE[H] + NoduleIIp_L-ALPHA-ALANINE[H] | H | - | - | -
nicotinate-nucleotide diphosphorylase (carboxylating) | 2 NoduleIIp_PROTON[H] + NoduleIIp_PRPP[H] + NoduleIIp_QUINOLINATE[H] → NoduleIIp_CARBON-DIOXIDE[H] + NoduleIIp NICOTINATE NUCLEOTIDE[H] + NoduleIIp_PPI[H] | H | - | NoduleIIp_MtrunA17Chr1g0160301 | -
3-hydroxyanthranilate 3,4-dioxygenase | NoduleIIp_OXYGEN-MOLECULE[H] + NoduleIIp_3-HYDROXY-ANTHRANILATE[H] → NoduleIIp_PROTON[H] + NoduleIIp_2-AMINO-3-CARBOXYMUCONATE_SEMIALDEHYDE | H | - | - | -
RXN-5721 | NoduleIIp_2-AMINO-3-CARBOXYMUCONATE_SEMIALDEHYDE → NoduleIIp_WATER[H] + NoduleIIp_QUINOLINATE[H] | H | - | - | -
nicotinate-nucleotide adenylyltransferase | NoduleIZ_PROTON[C] + NoduleIZ_ATP[C] + NoduleIZ NICOTINATE NUCLEOTIDE[C] → NoduleIZ_PPI[C] + NoduleIZ_DEAMIDO-NAD[C] | C | - | - | -
nicotinate-nucleotide diphosphorylase (carboxylating) | 2 NoduleIZ_PROTON[H] + NoduleIZ_PRPP[H] + NoduleIZ_QUINOLINATE[H] → NoduleIZ_CARBON-DIOXIDE[H] + NoduleIZ NICOTINATE NUCLEOTIDE[H] + NoduleIZ_PPI[H] | H | - | NoduleIZ_MtrunA17Chr1g0160301 | -
nicotinate-nucleotide adenylyltransferase | NoduleIII_PROTON[C] + NoduleIII_ATP[C] + NoduleIII NICOTINATE NUCLEOTIDE[C] → NoduleIII_PPI[C] + NoduleIII_DEAMIDO-NAD[C] | C | - | - | -